A KEGG organism pathway
Organism: Geobacillus sp. Y412MC61 (Prokaryotes > Bacteria > Bacilli > Geobacillus)
The steps and any description are KEGG's general ones. This genome's genes are matched to them by orthology.

## Reaction sequence 1 (genes listed for only part of it)
1) Phenylacetic acid => Phenylacetyl-CoA. ATP + Phenylacetic acid + CoA <=> AMP + Diphosphate + Phenylacetyl-CoA (R02539, EC 6.2.1.30). Catalysed by phenylacetate-CoA ligase: GYMC61_2310, GYMC61_2870.
2) Phenylacetyl-CoA => 2-(1,2-Epoxy-1,2-dihydrophenyl)acetyl-CoA. Phenylacetyl-CoA + Oxygen + NADPH + H+ <=> 2-(1,2-Epoxy-1,2-dihydrophenyl)acetyl-CoA + H2O + NADP+ (R09838, EC 1.14.13.149). Catalysed by ring-1,2-phenylacetyl-CoA epoxidase subunit PaaA: GYMC61_2833, GYMC61_2869; ring-1,2-phenylacetyl-CoA epoxidase subunit PaaB: GYMC61_2868; ring-1,2-phenylacetyl-CoA epoxidase subunit PaaC: GYMC61_2830, GYMC61_2867; ring-1,2-phenylacetyl-CoA epoxidase subunit PaaD: GYMC61_2866.
3) 2-(1,2-Epoxy-1,2-dihydrophenyl)acetyl-CoA <=> 2-Oxepin-2(3H)-ylideneacetyl-CoA (R09837, EC 5.3.3.18). Catalysed by 2-(1,2-epoxy-1,2-dihydrophenyl)acetyl-CoA isomerase: GYMC61_2517, GYMC61_2863.
4) 2-Oxepin-2(3H)-ylideneacetyl-CoA => 3-Oxo-5,6-dehydrosuberyl-CoA semialdehyde. Reaction R09836. No gene is listed for this step.
5) 3-Oxo-5,6-dehydrosuberyl-CoA semialdehyde => 3-Oxo-5,6-dehydrosuberyl-CoA. Reaction R09820. No gene is listed for this step.
6) 3-Oxo-5,6-dehydrosuberyl-CoA => 5-Carboxy-2-pentenoyl-CoA. 3-Oxo-5,6-dehydrosuberyl-CoA + CoA <=> 5-Carboxy-2-pentenoyl-CoA + Acetyl-CoA (R09839, EC 2.3.1.223). Catalysed by 2-(1,2-epoxy-1,2-dihydrophenyl)acetyl-CoA isomerase: GYMC61_2517, GYMC61_2863.
7) 5-Carboxy-2-pentenoyl-CoA => (3S)-3-Hydroxyadipyl-CoA. 5-Carboxy-2-pentenoyl-CoA + H2O <=> (3S)-3-Hydroxyadipyl-CoA (R06942, EC 4.2.1.17). Catalysed by enoyl-CoA hydratase: GYMC61_2864.
8) (3S)-3-Hydroxyadipyl-CoA => 3-Oxoadipyl-CoA. (3S)-3-Hydroxyadipyl-CoA + NAD+ <=> 3-Oxoadipyl-CoA + NADH + H+ (R06941, EC 1.1.1.157). Catalysed by 3-hydroxybutyryl-CoA dehydrogenase: GYMC61_2109, GYMC61_2279, GYMC61_2861, GYMC61_3452.
9) 3-Oxoadipyl-CoA => Succinyl-CoA. Reaction R00829. No gene is listed for this step.

## Further reactions
  trans-3-Hydroxycinnamate => trans-2,3-Dihydroxycinnamate. trans-3-Hydroxycinnamate + Oxygen + NADH + H+ <=> trans-2,3-Dihydroxycinnamate + H2O + NAD+ (R06787, EC 1.14.13.127). Catalysed by 3-(3-hydroxy-phenyl)propionate hydroxylase: GYMC61_2290, GYMC61_2311.
  2-Hydroxy-2,4-pentadienoate => 4-Hydroxy-2-oxopentanoate. 2-Hydroxy-2,4-pentadienoate + H2O <=> 4-Hydroxy-2-oxopentanoate (R02601, EC 4.2.1.80). Catalysed by 2-keto-4-pentenoate hydratase: GYMC61_2296.
  Acetaldehyde <=> Acetyl-CoA. Acetaldehyde + CoA + NAD+ <=> Acetyl-CoA + NADH + H+ (R00228, EC 1.2.1.10). Catalysed by acetaldehyde dehydrogenase: GYMC61_2297.
  3-(3-Hydroxyphenyl)propanoic acid => 3-(2,3-Dihydroxyphenyl)propanoate. 3-(3-Hydroxyphenyl)propanoic acid + Oxygen + NADH + H+ <=> 3-(2,3-Dihydroxyphenyl)propanoate + H2O + NAD+ (R06786, EC 1.14.13.127). Catalysed by 3-(3-hydroxy-phenyl)propionate hydroxylase: GYMC61_2290, GYMC61_2311.
  Phenylacetyl-CoA => Phenylacetic acid. Phenylacetyl-CoA + H2O <=> Phenylacetic acid + CoA (R09840, EC 3.1.2.-). Catalysed by acyl-CoA thioesterase: GYMC61_2156.
  Phenylpyruvate <=> L-Phenylalanine. L-Phenylalanine + 2-Oxoglutarate <=> Phenylpyruvate + L-Glutamate (R00694, EC 2.6.1.1, 2.6.1.9). Catalysed by aspartate aminotransferase: GYMC61_0507; histidinol-phosphate aminotransferase: GYMC61_0482.
  D-Phenylalanine <=> Phenylpyruvate. D-Phenylalanine + 2-Oxoglutarate <=> Phenylpyruvate + D-Glutamate (R01582, EC 2.6.1.21). Catalysed by D-alanine transaminase: GYMC61_1476.
  L-Phenylalanine <=> Phenylpyruvate. L-Phenylalanine + H2O + NAD+ <=> Phenylpyruvate + Ammonia + NADH + H+ (R00688, EC 1.4.1.20). Catalysed by phenylalanine dehydrogenase: GYMC61_2857.
  L-Phenylalanine => Phenylpyruvate. L-Phenylalanine + H2O + Oxygen <=> Phenylpyruvate + Ammonia + Hydrogen peroxide (R00689, EC 1.4.3.2). Catalysed by L-amino-acid oxidase: GYMC61_1150.
  2-Phenylacetamide => Phenylacetic acid. 2-Phenylacetamide + H2O <=> Phenylacetic acid + Ammonia (R02540, EC 3.5.1.4). Catalysed by amidase: GYMC61_0412.
  L-Phenylalanine => 2-Phenylacetamide. L-Phenylalanine + Oxygen <=> 2-Phenylacetamide + CO2 (R00698, EC 1.11.1.21). Catalysed by catalase-peroxidase: GYMC61_2535.

Name of this pathway: Phenylalanine metabolism - Geobacillus sp. Y412MC61
KEGG pathway gyc00360
Class: Metabolism > Amino acid metabolism
